# Pyrimidine metabolism - Paraburkholderia sp. 22B1P
KEGG pathway pazz00240
Organism: Paraburkholderia sp. 22B1P (Prokaryotes > Bacteria > Betaproteobacteria > Paraburkholderia)
Derived from the reference map by orthology, which does not show that the pathway is active here.
Only part of this genome's gene assignments is listed here.
Class: Metabolism > Nucleotide metabolism

[Pyrimidine degradation, uracil => beta-alanine, thymine => 3-aminoisobutanoate (module M00046, complete in this genome)]
Step 1: Uracil <=> 5,6-Dihydrouracil. 5,6-Dihydrouracil + NAD+ <=> Uracil + NADH + H+ (R00977, EC 1.3.1.1). Catalysed by dihydropyrimidine dehydrogenase (NAD+) subunit PreT: PBP221_10640; dihydropyrimidine dehydrogenase (NAD+) subunit PreA: preA (PBP221_10650).
Step 2: 5,6-Dihydrouracil <=> 3-Ureidopropionate. 5,6-Dihydrouracil + H2O <=> 3-Ureidopropionate (R02269, EC 3.5.2.2). Catalysed by dihydropyrimidinase: hydA (PBP221_10670), hydA (PBP221_59100), hydA (PBP221_79440).
Step 3: 3-Ureidopropionate => beta-Alanine. 3-Ureidopropionate + H2O <=> beta-Alanine + CO2 + Ammonia (R00905, EC 3.5.1.6). Catalysed by beta-ureidopropionase / N-carbamoyl-L-amino-acid hydrolase: PBP221_10630, PBP221_55280, PBP221_65570, PBP221_69950.
Step 4: New starting compound: Thymine <=> (R)-5,6-Dihydrothymine. (R)-5,6-Dihydrothymine + NAD+ <=> Thymine + NADH + H+ (R11026, EC 1.3.1.1). Catalysed by dihydropyrimidine dehydrogenase (NAD+) subunit PreT: PBP221_10640; dihydropyrimidine dehydrogenase (NAD+) subunit PreA: preA.
Step 5: (R)-5,6-Dihydrothymine <=> (R)-3-Ureidoisobutyrate. (R)-5,6-Dihydrothymine + H2O <=> (R)-3-Ureidoisobutyrate (R03055, EC 3.5.2.2). Catalysed by dihydropyrimidinase: hydA.
Step 6: (R)-3-Ureidoisobutyrate => (R)-3-Amino-2-methylpropanoate. (R)-3-Ureidoisobutyrate + H2O <=> (R)-3-Amino-2-methylpropanoate + CO2 + Ammonia (R04666, EC 3.5.1.6). Catalysed by beta-ureidopropionase / N-carbamoyl-L-amino-acid hydrolase: PBP221_10630, PBP221_55280, PBP221_65570, PBP221_69950.

[Pyrimidine deoxyribonucleotide biosynthesis, UDP => dTTP (module M00938, complete in this genome)]
Step 1: UDP => dUDP. dUDP + Thioredoxin disulfide + H2O <=> Thioredoxin + UDP (R02018, EC 1.17.4.1). Catalysed by ribonucleoside-diphosphate reductase alpha chain: PBP221_28210, PBP221_43090; ribonucleoside-diphosphate reductase beta chain: PBP221_28200.
Step 2: dUDP <=> dUTP. ATP + dUDP <=> ADP + dUTP (R02331, EC 2.7.4.6). Catalysed by nucleoside-diphosphate kinase: ndk (PBP221_11790).
Step 3: dUTP => dUMP. dUTP + H2O <=> dUMP + Diphosphate (R02100, EC 3.6.1.23). Catalysed by dUTP diphosphatase: dut (PBP221_06160).
Step 4: dUMP => dTMP. dUMP + 5,10-Methylenetetrahydrofolate <=> Dihydrofolate + dTMP (R02101, EC 2.1.1.45). Catalysed by thymidylate synthase: PBP221_08520.
Step 5: dTMP => dTDP. ATP + dTMP <=> ADP + dTDP (R02094, EC 2.7.4.9). Catalysed by dTMP kinase: tmk (PBP221_16560).
Step 6: dTDP <=> dTTP. ATP + dTDP <=> ADP + dTTP (R02093, EC 2.7.4.6). Catalysed by nucleoside-diphosphate kinase: ndk.

[Pyrimidine ribonucleotide biosynthesis, UMP => UDP/UTP,CDP/CTP (module M00052, complete in this genome)]
Step 1: UMP <=> UDP. ATP + UMP <=> ADP + UDP (R00158, EC 2.7.4.22). Catalysed by uridylate kinase: pyrH (PBP221_12690).
Step 2: UDP <=> UTP. ATP + UDP <=> ADP + UTP (R00156, EC 2.7.4.6). Catalysed by nucleoside-diphosphate kinase: ndk.
Step 3: UTP => CTP. ATP + UTP + Ammonia <=> ADP + Orthophosphate + CTP (R00571, EC 6.3.4.2). Catalysed by CTP synthase: PBP221_11610. Alternatively: ATP + UTP + L-Glutamine + H2O <=> ADP + Orthophosphate + CTP + L-Glutamate (R00573, EC 6.3.4.2). Catalysed by CTP synthase: PBP221_11610.
Step 4: CTP <=> CDP. ATP + CDP <=> ADP + CTP (R00570, EC 2.7.4.6). Catalysed by nucleoside-diphosphate kinase: ndk.

[Deoxyribonucleotide biosynthesis, ADP/GDP/CDP/UDP => dATP/dGTP/dCTP/dUTP (module M00053, complete in this genome)]
Step 1: ADP => dADP. dADP + Thioredoxin disulfide + H2O <=> Thioredoxin + ADP (R02017, EC 1.17.4.1). Catalysed by ribonucleoside-diphosphate reductase alpha chain: PBP221_28210, PBP221_43090; ribonucleoside-diphosphate reductase beta chain: PBP221_28200.
Step 2: dADP => dATP. ATP + dADP <=> ADP + dATP (R01137, EC 2.7.4.6). Catalysed by nucleoside-diphosphate kinase: ndk.
Step 3: New starting compound: GDP => dGDP. dGDP + Thioredoxin disulfide + H2O <=> GDP + Thioredoxin (R02019, EC 1.17.4.1). Catalysed by ribonucleoside-diphosphate reductase alpha chain: PBP221_28210, PBP221_43090; ribonucleoside-diphosphate reductase beta chain: PBP221_28200.
Step 4: dGDP => dGTP. ATP + dGDP <=> ADP + dGTP (R01857, EC 2.7.4.6). Catalysed by nucleoside-diphosphate kinase: ndk.
Step 5: New starting compound: CDP => dCDP. dCDP + Thioredoxin disulfide + H2O <=> Thioredoxin + CDP (R02024, EC 1.17.4.1). Catalysed by ribonucleoside-diphosphate reductase alpha chain: PBP221_28210, PBP221_43090; ribonucleoside-diphosphate reductase beta chain: PBP221_28200.
Step 6: dCDP <=> dCTP. ATP + dCDP <=> ADP + dCTP (R02326, EC 2.7.4.6). Catalysed by nucleoside-diphosphate kinase: ndk.
Step 7: New starting compound: UDP => dUDP. Reaction R02018 (PBP221_28210, PBP221_43090, PBP221_28200), as in step 1 of module M00938.
Step 8: dUDP <=> dUTP. Reaction R02331 (ndk), as in step 2 of module M00938.

[De novo pyrimidine biosynthesis, glutamine (+ PRPP) => UMP (module M00051, partly present)]
Step 1: L-Glutamine => Carbamoyl phosphate. 2 ATP + L-Glutamine + HCO3- + H2O <=> 2 ADP + Orthophosphate + L-Glutamate + Carbamoyl phosphate (R00575, EC 6.3.5.5). Catalysed by carbamoyl-phosphate synthase large subunit: carB (PBP221_09400); carbamoyl-phosphate synthase small subunit: carA (PBP221_09390).
Step 2: Carbamoyl phosphate => N-Carbamoyl-L-aspartate. Carbamoyl phosphate + L-Aspartate <=> Orthophosphate + N-Carbamoyl-L-aspartate (R01397, EC 2.1.3.2). Catalysed by aspartate carbamoyltransferase catalytic subunit: PBP221_25320, PBP221_40400.
Step 3: N-Carbamoyl-L-aspartate <=> (S)-Dihydroorotate. (S)-Dihydroorotate + H2O <=> N-Carbamoyl-L-aspartate (R01993, EC 3.5.2.3). Catalysed by dihydroorotase: PBP221_25310, pyrC (PBP221_27500), PBP221_59050, PBP221_70660.
Step 4: (S)-Dihydroorotate <=> Orotate. (S)-Dihydroorotate + Quinone <=> Orotate + Hydroquinone (R01868, EC 1.3.5.2). Catalysed by dihydroorotate dehydrogenase: PBP221_19260.
Step 5: Orotate + 5-Phospho-alpha-D-ribose 1-diphosphate <=> Orotidine 5'-phosphate. Orotidine 5'-phosphate + Diphosphate <=> Orotate + 5-Phospho-alpha-D-ribose 1-diphosphate (R01870, EC 2.4.2.10). Catalysed by orotate phosphoribosyltransferase: PBP221_30600.
Step 6: Orotidine 5'-phosphate => UMP. Orotidine 5'-phosphate <=> UMP + CO2 (R00965, EC 4.1.1.23). Catalysed by orotidine-5'-phosphate decarboxylase: pyrF (PBP221_27910).

[Further reactions]
  (Z)-3-Ureidoacrylate peracid => (Z)-3-Peroxyaminoacrylate. (Z)-3-Ureidoacrylate peracid + H2O <=> (Z)-3-Peroxyaminoacrylate + Carbamate (R09947, EC 3.5.1.110). Catalysed by ureidoacrylate peracid hydrolase: PBP221_70520.
  3-Oxopropanoate => 3-Hydroxypropanoate. 3-Hydroxypropanoate + NADP+ <=> 3-Oxopropanoate + NADPH + H+ (R09289, EC 1.1.1.-). Catalysed by 3-hydroxypropanoate dehydrogenase: PBP221_41900; 3-hydroxy acid dehydrogenase / malonic semialdehyde reductase: ydfG (PBP221_26220).
  Uracil => UMP. UMP + Diphosphate <=> Uracil + 5-Phospho-alpha-D-ribose 1-diphosphate (R00966, EC 2.4.2.9). Catalysed by uracil phosphoribosyltransferase: upp (PBP221_22850); pyrimidine operon attenuation protein / uracil phosphoribosyltransferase: pyrR (PBP221_25330).
  UMP => Uridine. UMP + H2O <=> Uridine + Orthophosphate (R00963, EC 3.1.3.5). Catalysed by 5'-nucleotidase: PBP221_03850; 5'/3'-nucleotidase: surE (PBP221_18040), surE (PBP221_74470).
  Uracil <=> Pseudouridine 5'-phosphate. Uracil + D-Ribose 5-phosphate <=> Pseudouridine 5'-phosphate + H2O (R01055, EC 4.2.1.70). Catalysed by pseudouridylate synthase: PBP221_75130.
  Uridine <=> Uracil. Uridine + Orthophosphate <=> Uracil + alpha-D-Ribose 1-phosphate (R01876, EC 2.4.2.2). Catalysed by purine/pyrimidine-nucleoside phosphorylase: PBP221_71390.
  dUMP => dUDP. ATP + dUMP <=> ADP + dUDP (R02098, EC 2.7.4.9). Catalysed by dTMP kinase: tmk.
  dUMP => Deoxyuridine. dUMP + H2O <=> Deoxyuridine + Orthophosphate (R02102, EC 3.1.3.5). Catalysed by 5'-nucleotidase: PBP221_03850; 5'/3'-nucleotidase: surE.
  Deoxyuridine <=> Uracil. Deoxyuridine + Orthophosphate <=> Uracil + 2-Deoxy-D-ribose 1-phosphate (R02484, EC 2.4.2.4). Catalysed by thymidine phosphorylase: phnN (PBP221_76510).
  dTMP => Thymidine. dTMP + H2O <=> Thymidine + Orthophosphate (R01569, EC 3.1.3.5). Catalysed by 5'-nucleotidase: PBP221_03850; 5'/3'-nucleotidase: surE.
  Thymidine <=> Thymine + 2-Deoxy-D-ribose 1-phosphate. Thymidine + Orthophosphate <=> Thymine + 2-Deoxy-D-ribose 1-phosphate (R01570, EC 2.4.2.2, 2.4.2.4). Catalysed by thymidine phosphorylase: phnN; purine/pyrimidine-nucleoside phosphorylase: PBP221_71390.
  Ureidoacrylate => Aminoacrylate + Carbamate. Ureidoacrylate + H2O <=> Aminoacrylate + Carbamate (R09980, EC 3.5.1.110). Catalysed by ureidoacrylate peracid hydrolase: PBP221_70520.
  Cytosine => Uracil. Cytosine + H2O <=> Uracil + Ammonia (R00974, EC 3.5.4.1). Catalysed by cytosine/creatinine deaminase: PBP221_11240.
  Cytosine <=> Cytidine. Cytidine + Orthophosphate <=> Cytosine + alpha-D-Ribose 1-phosphate (R02296, EC 2.4.2.2). Catalysed by purine/pyrimidine-nucleoside phosphorylase: PBP221_71390.
  CMP => Cytidine. CMP + H2O <=> Cytidine + Orthophosphate (R00511, EC 3.1.3.5). Catalysed by 5'-nucleotidase: PBP221_03850; 5'/3'-nucleotidase: surE.
  CMP <=> CDP. ATP + CMP <=> ADP + CDP (R00512, EC 2.7.4.25). Catalysed by CMP/dCMP kinase: cmk (PBP221_08040).
  dCMP => Deoxycytidine. dCMP + H2O <=> Deoxycytidine + Orthophosphate (R01664, EC 3.1.3.5). Catalysed by 5'-nucleotidase: PBP221_03850; 5'/3'-nucleotidase: surE.
  dCMP <=> dCDP. ATP + dCMP <=> ADP + dCDP (R01665, EC 2.7.4.25). Catalysed by CMP/dCMP kinase: cmk.
  2'-Deoxy-5-hydroxymethylcytidine-5'-diphosphate => 2'-Deoxy-5-hydroxymethylcytidine-5'-triphosphate. 2'-Deoxy-5-hydroxymethylcytidine-5'-diphosphate + ATP <=> 2'-Deoxy-5-hydroxymethylcytidine-5'-triphosphate + ADP (R00139, EC 2.7.4.6). Catalysed by nucleoside-diphosphate kinase: ndk.
  dCTP => dUTP. dCTP + H2O <=> dUTP + Ammonia (R02325, EC 3.5.4.13). Catalysed by dCTP deaminase: dcd (PBP221_24060).
  5-Methylcytosine => Thymine. 5-Methylcytosine + H2O <=> Thymine + Ammonia (R01411, EC 3.5.4.1). Catalysed by cytosine/creatinine deaminase: PBP221_11240.
  3'-UMP => Uridine. 3'-UMP + H2O <=> Uridine + Orthophosphate (R01877, EC 3.1.3.6). Catalysed by 5'/3'-nucleotidase: surE.
  3'-CMP => Cytidine. 3'-CMP + H2O <=> Cytidine + Orthophosphate (R02370, EC 3.1.3.6). Catalysed by 5'/3'-nucleotidase: surE.

[Modules complete in this genome]
  Pyrimidine degradation, uracil => beta-alanine, thymine => 3-aminoisobutanoate (M00046)
  Pyrimidine ribonucleotide biosynthesis, UMP => UDP/UTP,CDP/CTP (M00052)
  Deoxyribonucleotide biosynthesis, ADP/GDP/CDP/UDP => dATP/dGTP/dCTP/dUTP (M00053)
  Pyrimidine deoxyribonucleotide biosynthesis, UDP => dTTP (M00938)
